A KEGG organism pathway
Organism: Shinella oryzae (Prokaryotes > Bacteria > Alphaproteobacteria > Shinella)
Projected from a reference pathway through KEGG orthologs, so not all of it need apply to this organism.
Only part of this genome's gene assignments is listed here. (part 2 of 2)

[Further reactions]
* trans,trans-Farnesyl diphosphate <=> all-trans-Octaprenyl diphosphate. trans,trans-Farnesyl diphosphate + 5 Isopentenyl diphosphate <=> all-trans-Octaprenyl diphosphate + 5 Diphosphate (R09248, EC 2.5.1.90). Catalysed by octaprenyl-diphosphate synthase: K6301_02595.
* Acyl-carrier protein + Malonyl-CoA <=> Malonyl-[acyl-carrier protein]. Malonyl-CoA + Acyl-carrier protein <=> CoA + Malonyl-[acyl-carrier protein] (R01626, EC 2.3.1.39). Catalysed by [acyl-carrier-protein] S-malonyltransferase: fabD (K6301_04695).
* Acetyl-CoA <=> Malonyl-CoA. ATP + Acetyl-CoA + HCO3- <=> ADP + Orthophosphate + Malonyl-CoA (R00742, EC 6.4.1.2). Catalysed by acetyl-CoA carboxylase carboxyl transferase subunit beta: accD (K6301_15055).
* Acetaldehyde <=> Acetate. Acetaldehyde + NAD+ + H2O <=> Acetate + NADH + H+ (R00710, EC 1.2.1.3). Catalysed by aldehyde dehydrogenase (NAD+): K6301_19200.
* Malonyl-CoA <=> Dodecanoyl-[acyl-carrier protein]. Malonyl-CoA + Acetyl-CoA <=> Dodecanoyl-[acyl-carrier protein] (R11671). Catalysed by 3-oxoacyl-[acyl-carrier protein] reductase: K6301_13040, K6301_18180, K6301_21740; enoyl-[acyl-carrier protein] reductase I: fabI (K6301_01300), fabI (K6301_02780); [acyl-carrier-protein] S-malonyltransferase: fabD.
* L-Aspartate <=> Oxaloacetate. L-Aspartate + 2-Oxoglutarate <=> Oxaloacetate + L-Glutamate (R00355, EC 2.6.1.1). Catalysed by aspartate aminotransferase: K6301_10015, K6301_14390, K6301_23795.
* Phosphoenolpyruvate + Glycerone <=> Pyruvate + Glycerone phosphate (R01012, EC 2.7.1.121). Catalysed by phosphoenolpyruvate---glycerone phosphotransferase subunit DhaK: K6301_16280, K6301_16415, K6301_21885.
* Glycerone phosphate <=> sn-Glycerol 1-phosphate. sn-Glycerol 1-phosphate + NAD+ <=> Glycerone phosphate + NADH + H+ (R05679, EC 1.1.1.261). Catalysed by glycerol-1-phosphate dehydrogenase [NAD(P)+]: K6301_17765.
* Glycerone phosphate <=> sn-Glycerol 1-phosphate. sn-Glycerol 1-phosphate + NADP+ <=> Glycerone phosphate + NADPH + H+ (R05680, EC 1.1.1.261). Catalysed by glycerol-1-phosphate dehydrogenase [NAD(P)+]: K6301_17765.
* Pyruvate <=> Phosphoenolpyruvate. ATP + Pyruvate <=> ADP + Phosphoenolpyruvate (R00200, EC 2.7.1.40). Catalysed by pyruvate kinase: pyk (K6301_11750).
* Pyruvate <=> Acetyl-CoA. Pyruvate + CoA + NAD+ <=> Acetyl-CoA + CO2 + NADH + H+ (R00209, EC 1.2.1.104). Catalysed by pyruvate dehydrogenase E1 component subunit alpha: pdhA (K6301_07320); pyruvate dehydrogenase E1 component subunit beta: K6301_20290; dihydrolipoyl dehydrogenase: lpdA.
* Sinapyl alcohol <=> Syringyl lignin (R03919, EC 1.11.1.21). Catalysed by catalase-peroxidase: katG (K6301_18230).
* L-Tyrosine <=> 3-(4-Hydroxyphenyl)pyruvate. L-Tyrosine + 2-Oxoglutarate <=> 3-(4-Hydroxyphenyl)pyruvate + L-Glutamate (R00734, EC 2.6.1.1, 2.6.1.57). Catalysed by aspartate aminotransferase: K6301_10015, K6301_14390, K6301_23795; aromatic-amino-acid transaminase: K6301_15950.
* Coniferyl alcohol <=> Guaiacyl lignin (R02596, EC 1.11.1.21). Catalysed by catalase-peroxidase: katG.
* 4-Coumaryl alcohol <=> p-Hydroxyphenyl lignin (R04007, EC 1.11.1.21). Catalysed by catalase-peroxidase: katG.
* Dimethylallyl diphosphate <=> tRNA containing 6-isopentenyladenosine. Dimethylallyl diphosphate + tRNA adenine <=> Diphosphate + tRNA containing 6-isopentenyladenosine (R01122, EC 2.5.1.75). Catalysed by tRNA dimethylallyltransferase: miaA (K6301_08935).
* Dimethylallyl diphosphate <=> 1-Hydroxy-2-methyl-2-butenyl 4-diphosphate. Dimethylallyl diphosphate + 2 Oxidized ferredoxin + H2O <=> 1-Hydroxy-2-methyl-2-butenyl 4-diphosphate + 2 Reduced ferredoxin + 2 H+ (R08210, EC 1.17.7.4). Catalysed by 4-hydroxy-3-methylbut-2-en-1-yl diphosphate reductase: ispH.
* Menaquinone <=> Menaquinol. Menaquinone + H+ + NADH <=> Menaquinol + NAD+ (R02964, EC 1.6.5.2). Catalysed by NAD(P)H dehydrogenase (quinone): wrbA (K6301_06980).
* Phylloquinol <=> Phylloquinone. Phylloquinone + NADH + H+ <=> Phylloquinol + NAD+ (R03816, EC 1.6.5.2). Catalysed by NAD(P)H dehydrogenase (quinone): wrbA.
* Diacetyl <=> (S)-Acetoin. Diacetyl + NADH + H+ <=> (S)-Acetoin + NAD+ (R09078, EC 1.1.1.304). Catalysed by meso-butanediol dehydrogenase / (S,S)-butanediol dehydrogenase / diacetyl reductase: K6301_23680.
* 2-Oxoglutarate <=> Succinyl-CoA. 2-Oxoglutarate + CoA + NAD+ <=> Succinyl-CoA + CO2 + NADH + H+ (R08549, EC 1.2.1.105). Catalysed by dihydrolipoyl dehydrogenase: lpdA; 2-oxoglutarate dehydrogenase E2 component (dihydrolipoamide succinyltransferase): odhB (K6301_13630).
* L-Glutamate <=> 2-Oxoglutarate. 2 L-Glutamate + NADP+ <=> L-Glutamine + 2-Oxoglutarate + NADPH + H+ (R00114, EC 1.4.1.13). Catalysed by glutamate synthase (NADPH) small chain: K6301_11855.
* L-Glutamate <=> L-Glutamyl 5-phosphate. ATP + L-Glutamate <=> ADP + L-Glutamyl 5-phosphate (R00239, EC 2.7.2.11). Catalysed by glutamate 5-kinase: proB (K6301_14670).
* L-Glutamate <=> N-Acetyl-L-glutamate. Acetyl-CoA + L-Glutamate <=> CoA + N-Acetyl-L-glutamate (R00259, EC 2.3.1.1). Catalysed by glutamate N-acetyltransferase / amino-acid N-acetyltransferase: argJ (K6301_13485).
* N-Acetyl-L-glutamate <=> N-Acetyl-L-glutamate 5-phosphate. ATP + N-Acetyl-L-glutamate <=> ADP + N-Acetyl-L-glutamate 5-phosphate (R02649, EC 2.7.2.8). Catalysed by acetylglutamate kinase: argB (K6301_00305).
* Uroporphyrinogen I <=> Coproporphyrinogen I. Uroporphyrinogen I <=> Coproporphyrinogen I + 4 CO2 (R04972, EC 4.1.1.37). Catalysed by uroporphyrinogen decarboxylase: hemE.
* Heme <=> Heme O. Heme + H2O + trans,trans-Farnesyl diphosphate <=> Heme O + Diphosphate (R07411, EC 2.5.1.141). Catalysed by heme o synthase: K6301_02830.
* Heme O <=> Heme A. Heme O + H2O + 2 Acceptor <=> Heme A + 2 Reduced acceptor (R07412, EC 1.17.99.9). Catalysed by heme a synthase: K6301_05140.
* Heme <=> Biliverdin-IX-delta. Heme + 3 Reduced acceptor + 3 Oxygen <=> Biliverdin-IX-delta + CO + Fe2+ + 3 Acceptor + 3 H2O (R11816, EC 1.14.99.58). Catalysed by heme oxygenase (biliverdin-IX-beta and delta-forming): K6301_10490.
* 3-Phospho-D-glycerate <=> 3-Phospho-D-glyceroyl phosphate. ATP + 3-Phospho-D-glycerate <=> ADP + 3-Phospho-D-glyceroyl phosphate (R01512, EC 2.7.2.3). Catalysed by phosphoglycerate kinase: K6301_11645.
* 3-Phospho-D-glycerate <=> 3-Phosphonooxypyruvate. 3-Phospho-D-glycerate + NAD+ <=> 3-Phosphonooxypyruvate + NADH + H+ (R01513, EC 1.1.1.95). Catalysed by D-3-phosphoglycerate dehydrogenase / 2-oxoglutarate reductase: K6301_23380.
* L-Serine <=> Pyruvate. L-Serine <=> Pyruvate + Ammonia (R00220, EC 4.3.1.19). Catalysed by threonine dehydratase: ilvA (K6301_07125), eutB (K6301_18995).
* L-Serine <=> O-Phospho-L-serine. O-Phospho-L-serine + H2O <=> L-Serine + Orthophosphate (R00582, EC 3.1.3.3). Catalysed by phosphoserine phosphatase: serB (K6301_08940).
* O-Phospho-L-serine <=> 3-Phosphonooxypyruvate. O-Phospho-L-serine + 2-Oxoglutarate <=> 3-Phosphonooxypyruvate + L-Glutamate (R04173, EC 2.6.1.52). Catalysed by phosphoserine aminotransferase: K6301_11465.
* 2-(2'-Methylthio)ethylmalic acid <=> 3-(2'-Methylthio)ethylmalic acid (R08620, EC 4.2.1.170). Catalysed by 3-isopropylmalate/(R)-2-methylmalate dehydratase large subunit: leuC.
* 2-Phospho-D-glycerate <=> Phosphoenolpyruvate. 2-Phospho-D-glycerate <=> Phosphoenolpyruvate + H2O (R00658, EC 4.2.1.11). Catalysed by enolase 1/2/3: eno (K6301_07330).
* Ammonia <=> L-Glutamine. L-Glutamine + H2O <=> L-Glutamate + Ammonia (R00256, EC 3.5.1.2, 6.3.5.5). Catalysed by glutaminase: K6301_07810; carbamoyl-phosphate synthase large subunit: carB; carbamoyl-phosphate synthase small subunit: carA; phosphoribosylformylglycinamidine synthase subunit PurQ / glutaminase: purQ (K6301_07750).
* L-Proline <=> (S)-1-Pyrroline-5-carboxylate. L-Proline + Quinone <=> (S)-1-Pyrroline-5-carboxylate + Hydroquinone (R01253, EC 1.5.5.2). Catalysed by RHH-type transcriptional regulator, proline utilization regulon repressor / proline dehydrogenase / delta 1-pyrroline-5-carboxylate dehydrogenase: putA (K6301_17560).
* ATP + Glycerol <=> ADP + sn-Glycerol 3-phosphate (R00847, EC 2.7.1.30). Catalysed by glycerol kinase: glpK (K6301_10615).
* Links D-Glyceraldehyde and D-Glycerate. D-Glyceraldehyde + NAD+ + H2O <=> D-Glycerate + NADH + H+ (R01752, EC 1.2.1.3). Catalysed by aldehyde dehydrogenase (NAD+): K6301_19200.
* CDP-diacylglycerol <=> Phosphatidylserine. CDP-diacylglycerol + L-Serine <=> CMP + Phosphatidylserine (R01800, EC 2.7.8.8). Catalysed by CDP-diacylglycerol---serine O-phosphatidyltransferase: pssA (K6301_04605).
* CDP-diacylglycerol <=> Phosphatidylcholine. CDP-diacylglycerol + Choline <=> CMP + Phosphatidylcholine (R05794, EC 2.7.8.24). Catalysed by phosphatidylcholine synthase: pcs (K6301_06955).
* ADP <=> ATP. ATP + NDP <=> ADP + Nucleoside triphosphate (R00331, EC 2.7.4.6). Catalysed by nucleoside-diphosphate kinase: ndk (K6301_04840).
* N-Acetyl-L-glutamate 5-semialdehyde <=> N-Acetyl-L-glutamate 5-phosphate. N-Acetyl-L-glutamate 5-semialdehyde + Orthophosphate + NADP+ <=> N-Acetyl-L-glutamate 5-phosphate + NADPH + H+ (R03443, EC 1.2.1.38). Catalysed by N-acetyl-gamma-glutamyl-phosphate reductase: argC (K6301_05150).
* L-Ornithine <=> Putrescine. L-Ornithine <=> Putrescine + CO2 (R00670, EC 4.1.1.17). Catalysed by ornithine decarboxylase: odc2 (K6301_12130).
* sn-Glycerol 3-phosphate <=> Glycerone phosphate. sn-Glycerol 3-phosphate + NAD+ <=> Glycerone phosphate + NADH + H+ (R00842, EC 1.1.1.94). Catalysed by glycerol-3-phosphate dehydrogenase (NAD(P)+): K6301_13705.
* sn-Glycerol 3-phosphate <=> Glycerone phosphate. sn-Glycerol 3-phosphate + NADP+ <=> Glycerone phosphate + NADPH + H+ (R00844, EC 1.1.1.94). Catalysed by glycerol-3-phosphate dehydrogenase (NAD(P)+): K6301_13705.
* sn-Glycerol 3-phosphate <=> 1-Acyl-sn-glycerol 3-phosphate. Acyl phosphate + sn-Glycerol 3-phosphate <=> 1-Acyl-sn-glycerol 3-phosphate + Orthophosphate (R12241, EC 2.3.1.275). Catalysed by acyl phosphate:glycerol-3-phosphate acyltransferase: plsY (K6301_05610).
* D-Ribulose 5-phosphate <=> D-Xylulose 5-phosphate (R01529, EC 5.1.3.1). Catalysed by ribulose-phosphate 3-epimerase: K6301_17105.
* 2-Polyprenyl-6-methoxyphenol <=> 2-Polyprenyl-6-methoxy-1,4-benzoquinone. 2-Polyprenyl-6-methoxyphenol + Oxygen <=> 2-Polyprenyl-6-methoxy-1,4-benzoquinone + H2O (R08773, EC 1.14.13.-). Catalysed by 2-octaprenyl-6-methoxyphenol hydroxylase: K6301_06960.
* 2-Polyprenyl-6-methoxy-1,4-benzoquinone <=> 2-Polyprenyl-3-methyl-6-methoxy-1,4-benzoquinone. 2-Polyprenyl-6-methoxy-1,4-benzoquinone + S-Adenosyl-L-methionine <=> 2-Polyprenyl-3-methyl-6-methoxy-1,4-benzoquinone + S-Adenosyl-L-homocysteine (R08774). Catalysed by demethylmenaquinone methyltransferase / 2-methoxy-6-polyprenyl-1,4-benzoquinol methylase: ubiE.
* D-Fructose 1,6-bisphosphate <=> Glycerone phosphate + D-Glyceraldehyde 3-phosphate (R01068, EC 4.1.2.13). Catalysed by fructose-bisphosphate aldolase, class II: K6301_17670.
* D-Glyceraldehyde 3-phosphate <=> Glycerone phosphate (R01015, EC 5.3.1.1). Catalysed by triosephosphate isomerase (TIM): K6301_19425.
* D-Glyceraldehyde 3-phosphate <=> 3-Phospho-D-glyceroyl phosphate. D-Glyceraldehyde 3-phosphate + Orthophosphate + NAD+ <=> 3-Phospho-D-glyceroyl phosphate + NADH + H+ (R01061, EC 1.2.1.12). Catalysed by glyceraldehyde 3-phosphate dehydrogenase (phosphorylating): gap (K6301_11635).
* D-Glyceraldehyde 3-phosphate + D-Fructose 6-phosphate <=> D-Erythrose 4-phosphate + D-Xylulose 5-phosphate. D-Fructose 6-phosphate + D-Glyceraldehyde 3-phosphate <=> D-Erythrose 4-phosphate + D-Xylulose 5-phosphate (R01067, EC 2.2.1.1). Catalysed by transketolase: K6301_23700.
* D-Glyceraldehyde 3-phosphate + Sedoheptulose 7-phosphate <=> D-Xylulose 5-phosphate + D-Ribose 5-phosphate. Sedoheptulose 7-phosphate + D-Glyceraldehyde 3-phosphate <=> D-Ribose 5-phosphate + D-Xylulose 5-phosphate (R01641, EC 2.2.1.1). Catalysed by transketolase: K6301_23700.
* D-Ribose 5-phosphate <=> D-Ribulose 5-phosphate (R01056, EC 5.3.1.6). Catalysed by ribose 5-phosphate isomerase A: rpiA (K6301_08070).
* D-Fructose 6-phosphate <=> D-Fructose 1,6-bisphosphate. Diphosphate + D-Fructose 6-phosphate <=> Orthophosphate + D-Fructose 1,6-bisphosphate (R00764, EC 2.7.1.90). Catalysed by diphosphate-dependent phosphofructokinase: K6301_09345.
* 2-Oxoadipate <=> Glutaryl-CoA. 2-Oxoadipate + CoA + NAD+ <=> Glutaryl-CoA + CO2 + NADH + H+ (R01933, EC 1.2.1.-). Catalysed by dihydrolipoyl dehydrogenase: lpdA; 2-oxoglutarate dehydrogenase E2 component (dihydrolipoamide succinyltransferase): odhB.
* Indole <=> L-Tryptophan. L-Serine + Indole <=> L-Tryptophan + H2O (R00674, EC 4.2.1.20). Catalysed by tryptophan synthase alpha chain: trpA; tryptophan synthase beta chain: trpB.
* L-Arginine <=> Urea + L-Ornithine. L-Arginine + H2O <=> L-Ornithine + Urea (R00551, EC 3.5.3.1). Catalysed by arginase: rocF (K6301_13095).
* Urea-1-carboxylate <=> CO2. Urea-1-carboxylate + H2O <=> 2 CO2 + 2 Ammonia (R00005, EC 3.5.1.54). Catalysed by allophanate hydrolase: K6301_23370.
* Propanoyl-CoA <=> (S)-Methylmalonyl-CoA. ATP + Propanoyl-CoA + HCO3- <=> ADP + Orthophosphate + (S)-Methylmalonyl-CoA (R01859, EC 6.4.1.3). Catalysed by propionyl-CoA carboxylase beta subunit: K6301_06140.
* (S)-Malate <=> Fumarate. (S)-Malate <=> Fumarate + H2O (R01082, EC 4.2.1.2). Catalysed by fumarate hydratase, class II: fumC (K6301_08090).
* D-Glucose 1-phosphate <=> alpha-D-Glucose 6-phosphate (R00959, EC 5.4.2.2). Catalysed by phosphoglucomutase: K6301_11980.
* alpha-D-Glucose 6-phosphate <=> beta-D-Glucose 6-phosphate (R02739, EC 5.3.1.9). Catalysed by glucose-6-phosphate isomerase: pgi (K6301_00675); glucose-6-phosphate isomerase, archaeal: K6301_16995.
* beta-D-Glucose 6-phosphate <=> D-Glucono-1,5-lactone 6-phosphate. beta-D-Glucose 6-phosphate + NADP+ <=> D-Glucono-1,5-lactone 6-phosphate + NADPH + H+ (R02736, EC 1.1.1.363, 1.1.1.49). Catalysed by glucose-6-phosphate 1-dehydrogenase: zwf (K6301_01760), zwf (K6301_18305).
* D-Glucono-1,5-lactone 6-phosphate <=> 6-Phospho-D-gluconate. D-Glucono-1,5-lactone 6-phosphate + H2O <=> 6-Phospho-D-gluconate (R02035, EC 3.1.1.31). Catalysed by 6-phosphogluconolactonase: pgl (K6301_01755).
* 6-Phospho-D-gluconate <=> D-Ribulose 5-phosphate. 6-Phospho-D-gluconate + NADP+ <=> D-Ribulose 5-phosphate + CO2 + NADPH + H+ (R01528, EC 1.1.1.44). Catalysed by 6-phosphogluconate dehydrogenase: gndA (K6301_08425), gnd (K6301_18300).
* 6-Phospho-D-gluconate <=> D-Ribulose 5-phosphate. 6-Phospho-D-gluconate + NAD+ <=> D-Ribulose 5-phosphate + CO2 + NADH + H+ (R10221, EC 1.1.1.343). Catalysed by 6-phosphogluconate dehydrogenase: gndA, gnd.
* beta-D-Glucose 6-phosphate <=> D-Glucono-1,5-lactone 6-phosphate. beta-D-Glucose 6-phosphate + NAD+ <=> D-Glucono-1,5-lactone 6-phosphate + NADH + H+ (R10907, EC 1.1.1.363). Catalysed by glucose-6-phosphate 1-dehydrogenase: zwf.
* alpha-D-Glucose 6-phosphate <=> beta-D-Fructose 6-phosphate (R02740, EC 5.3.1.9). Catalysed by glucose-6-phosphate isomerase: pgi; glucose-6-phosphate isomerase, archaeal: K6301_16995.
* alpha-D-Glucose 6-phosphate <=> D-Fructose 6-phosphate (R13199, EC 5.3.1.9). Catalysed by glucose-6-phosphate isomerase: pgi; glucose-6-phosphate isomerase, archaeal: K6301_16995.
* D-Glucose 1-phosphate <=> D-Glucose 6-phosphate (R08639, EC 5.4.2.2). Catalysed by phosphoglucomutase: K6301_11980.
* D-Glucose 6-phosphate <=> D-Glucose. ATP + D-Glucose <=> ADP + D-Glucose 6-phosphate (R00299, EC 2.7.1.2). Catalysed by glucokinase: K6301_15465; glucokinase: K6301_17110.
* D-Glucose 6-phosphate <=> D-Fructose 6-phosphate (R00771, EC 5.3.1.9). Catalysed by glucose-6-phosphate isomerase: pgi; glucose-6-phosphate isomerase, archaeal: K6301_16995.
* 1D-myo-Inositol 3-phosphate <=> myo-Inositol. 1D-myo-Inositol 3-phosphate + H2O <=> myo-Inositol + Orthophosphate (R01187, EC 3.1.3.25). Catalysed by myo-inositol-1(or 4)-monophosphatase: K6301_02430.
* myo-Inositol <=> 2,4,6/3,5-Pentahydroxycyclohexanone. myo-Inositol + NAD+ <=> 2,4,6/3,5-Pentahydroxycyclohexanone + NADH + H+ (R01183, EC 1.1.1.18). Catalysed by myo-inositol 2-dehydrogenase / D-chiro-inositol 1-dehydrogenase: iolG (K6301_10805).
* Starch <=> D-Glucose 1-phosphate. Starch + Orthophosphate <=> Amylose + D-Glucose 1-phosphate (R02111, EC 2.4.1.1). Catalysed by glycogen phosphorylase: K6301_11960.
* L-Homoserine <=> O-Succinyl-L-homoserine. Succinyl-CoA + L-Homoserine <=> CoA + O-Succinyl-L-homoserine (R01777, EC 2.3.1.46). Catalysed by homoserine O-succinyltransferase/O-acetyltransferase: metA (K6301_14045).
* Succinate <=> Succinyl-CoA. ATP + Succinate + CoA <=> ADP + Orthophosphate + Succinyl-CoA (R00405, EC 6.2.1.5). Catalysed by succinyl-CoA synthetase alpha subunit: sucD (K6301_13640); succinyl-CoA synthetase beta subunit: sucC (K6301_13645).
* Succinate <=> Fumarate. Quinone + Succinate <=> Hydroquinone + Fumarate (R02164, EC 1.3.5.1). Catalysed by succinate dehydrogenase flavoprotein subunit: sdhA (K6301_13670); succinate dehydrogenase iron-sulfur subunit: K6301_13665; succinate dehydrogenase cytochrome b subunit: sdhC (K6301_13680); succinate dehydrogenase membrane anchor subunit: sdhD (K6301_13675).
* L-Threonine <=> 2-Oxobutanoate. L-Threonine <=> 2-Oxobutanoate + Ammonia (R00996, EC 4.3.1.19). Catalysed by threonine dehydratase: ilvA, eutB.
* Penicillin <=> Penicilloic acid. Penicillin + H2O <=> Penicilloic acid (R06363, EC 3.5.2.6). Catalysed by beta-lactamase class A: bla (K6301_04420).
* Fe-coproporphyrin III <=> Coproporphyrin III. Fe-coproporphyrin III + 2 H+ <=> Coproporphyrin III + Fe2+ (R11329, EC 4.99.1.9). Catalysed by protoporphyrin/coproporphyrin ferrochelatase: hemH.
* Aminofructose 6-phosphate <=> Iminoerythrose 4-phosphate. Aminofructose 6-phosphate + D-Ribose 5-phosphate <=> Iminoerythrose 4-phosphate + Sedoheptulose 7-phosphate (R06590, EC 2.2.1.1). Catalysed by transketolase: K6301_23700.
* AMP <=> ADP. ATP + AMP <=> 2 ADP (R00127, EC 2.7.4.3). Catalysed by adenylate kinase: K6301_06040.
* IMP <=> 1-(5'-Phosphoribosyl)-5-formamido-4-imidazolecarboxamide. IMP + H2O <=> 1-(5'-Phosphoribosyl)-5-formamido-4-imidazolecarboxamide (R01127, EC 3.5.4.10). Catalysed by phosphoribosylaminoimidazolecarboxamide formyltransferase / IMP cyclohydrolase: purH (K6301_14805).
* IMP <=> Xanthosine 5'-phosphate. IMP + NAD+ + H2O <=> Xanthosine 5'-phosphate + NADH + H+ (R01130, EC 1.1.1.205). Catalysed by IMP dehydrogenase: guaB (K6301_02195).
* Xanthosine 5'-phosphate <=> Xanthine. Xanthosine 5'-phosphate + Diphosphate <=> Xanthine + 5-Phospho-alpha-D-ribose 1-diphosphate (R02142, EC 2.4.2.22, 2.4.2.8). Catalysed by hypoxanthine phosphoribosyltransferase: hpt (K6301_13300); xanthine phosphoribosyltransferase: gpt (K6301_06995).
* Xanthosine 5'-phosphate <=> Xanthosine. Xanthosine 5'-phosphate + H2O <=> Xanthosine + Orthophosphate (R02719, EC 3.1.3.5). Catalysed by 5'/3'-nucleotidase: surE (K6301_06280).
* Xanthosine <=> Xanthine. Xanthosine + Orthophosphate <=> Xanthine + alpha-D-Ribose 1-phosphate (R02297, EC 2.4.2.1). Catalysed by purine-nucleoside phosphorylase: K6301_15610.
* Sulfate <=> Adenylyl sulfate. ATP + Sulfate <=> Diphosphate + Adenylyl sulfate (R00529, EC 2.7.7.4). Catalysed by sulfate adenylyltransferase subunit 1: cysN (K6301_03225); sulfate adenylyltransferase subunit 2: cysD (K6301_03230).
* L-Asparagine <=> L-Aspartate. ATP + L-Aspartate + L-Glutamine + H2O <=> AMP + Diphosphate + L-Asparagine + L-Glutamate (R00578, EC 6.3.5.4). Catalysed by asparagine synthase (glutamine-hydrolysing): asnB (K6301_03105).
* N-Acetylornithine <=> L-Ornithine. N-Acetylornithine + H2O <=> Acetate + L-Ornithine (R00669, EC 3.5.1.16). Catalysed by acetylornithine deacetylase: argE (K6301_16780), argE (K6301_19735), argE (K6301_24830).
* Ethanol <=> Acetaldehyde. Ethanol + NAD+ <=> Acetaldehyde + NADH + H+ (R00754, EC 1.1.1.1). Catalysed by alcohol dehydrogenase: K6301_03545; S-(hydroxymethyl)glutathione dehydrogenase / alcohol dehydrogenase: K6301_06170.
* 5-Phosphoribosylamine <=> 5-Phospho-alpha-D-ribose 1-diphosphate. 5-Phosphoribosylamine + Diphosphate + L-Glutamate <=> L-Glutamine + 5-Phospho-alpha-D-ribose 1-diphosphate + H2O (R01072, EC 2.4.2.14). Catalysed by amidophosphoribosyltransferase: purF (K6301_04630).
* alpha-D-Glucose <=> beta-D-Glucose (R01602, EC 5.1.3.3). Catalysed by aldose 1-epimerase: K6301_14035.
* beta-D-Glucose <=> beta-D-Glucose 6-phosphate. ATP + beta-D-Glucose <=> ADP + beta-D-Glucose 6-phosphate (R01600, EC 2.7.1.2). Catalysed by glucokinase: K6301_15465; glucokinase: K6301_17110.
* beta-D-Glucose <=> beta-D-Glucose 6-phosphate. Polyphosphate + beta-D-Glucose <=> Polyphosphate + beta-D-Glucose 6-phosphate (R02187, EC 2.7.1.63). Catalysed by polyphosphate glucokinase: K6301_18310.
* Apo-[acyl-carrier protein] <=> Acyl-carrier protein. CoA + Apo-[acyl-carrier protein] <=> Adenosine 3',5'-bisphosphate + Acyl-carrier protein (R01625, EC 2.7.8.7). Catalysed by holo-[acyl-carrier protein] synthase: acpS (K6301_04385).
* alpha-D-Glucose <=> alpha-D-Glucose 6-phosphate. ATP + alpha-D-Glucose <=> ADP + alpha-D-Glucose 6-phosphate (R01786, EC 2.7.1.2). Catalysed by glucokinase: K6301_15465; glucokinase: K6301_17110.
* alpha-D-Glucose <=> alpha-D-Glucose 6-phosphate. Polyphosphate + alpha-D-Glucose <=> Polyphosphate + alpha-D-Glucose 6-phosphate (R02189, EC 2.7.1.63). Catalysed by polyphosphate glucokinase: K6301_18310.
* (R,R)-Butane-2,3-diol <=> (R)-Acetoin. (R,R)-Butane-2,3-diol + NAD+ <=> (R)-Acetoin + NADH + H+ (R02946, EC 1.1.1.4). Catalysed by (R,R)-butanediol dehydrogenase / meso-butanediol dehydrogenase / diacetyl reductase: K6301_18875; meso-butanediol dehydrogenase / (S,S)-butanediol dehydrogenase / diacetyl reductase: K6301_23680.
* (S)-3-Hydroxybutanoyl-CoA <=> Crotonoyl-CoA. (S)-3-Hydroxybutanoyl-CoA <=> Crotonoyl-CoA + H2O (R03026, EC 4.2.1.17). Catalysed by enoyl-CoA hydratase: K6301_16205.
* (S,S)-Butane-2,3-diol <=> (S)-Acetoin. (S,S)-Butane-2,3-diol + NAD+ <=> (S)-Acetoin + NADH + H+ (R03707, EC 1.1.1.76). Catalysed by meso-butanediol dehydrogenase / (S,S)-butanediol dehydrogenase / diacetyl reductase: K6301_23680.
* 5-Phosphoribosylamine <=> 5'-Phosphoribosylglycinamide. ATP + 5-Phosphoribosylamine + Glycine <=> ADP + Orthophosphate + 5'-Phosphoribosylglycinamide (R04144, EC 6.3.4.13). Catalysed by phosphoribosylamine---glycine ligase: purD (K6301_12340).
* 5'-Phosphoribosylglycinamide <=> 5'-Phosphoribosyl-N-formylglycinamide. 10-Formyltetrahydrofolate + 5'-Phosphoribosylglycinamide <=> Tetrahydrofolate + 5'-Phosphoribosyl-N-formylglycinamide (R04325, EC 2.1.2.2). Catalysed by phosphoribosylglycinamide formyltransferase 1: purN (K6301_03390).
* 5'-Phosphoribosyl-N-formylglycinamide <=> 2-(Formamido)-N1-(5'-phosphoribosyl)acetamidine. ATP + 5'-Phosphoribosyl-N-formylglycinamide + L-Glutamine + H2O <=> ADP + Orthophosphate + 2-(Formamido)-N1-(5'-phosphoribosyl)acetamidine + L-Glutamate (R04463, EC 6.3.5.3). Catalysed by phosphoribosylformylglycinamidine synthase subunit PurS: purS (K6301_07740); phosphoribosylformylglycinamidine synthase subunit PurQ / glutaminase: purQ; phosphoribosylformylglycinamidine synthase subunit PurL: purL (K6301_07770).
* 2-(Formamido)-N1-(5'-phosphoribosyl)acetamidine <=> Aminoimidazole ribotide. ATP + 2-(Formamido)-N1-(5'-phosphoribosyl)acetamidine <=> ADP + Orthophosphate + Aminoimidazole ribotide (R04208, EC 6.3.3.1). Catalysed by phosphoribosylformylglycinamidine cyclo-ligase: purM (K6301_03395).
* 5-Carboxyamino-1-(5-phospho-D-ribosyl)imidazole <=> 1-(5-Phospho-D-ribosyl)-5-amino-4-imidazolecarboxylate (R07405, EC 5.4.99.18). Catalysed by 5-(carboxyamino)imidazole ribonucleotide mutase: purE (K6301_11725).
* 1-(5'-Phosphoribosyl)-5-amino-4-(N-succinocarboxamide)-imidazole <=> 1-(5'-Phosphoribosyl)-5-amino-4-imidazolecarboxamide. 1-(5'-Phosphoribosyl)-5-amino-4-(N-succinocarboxamide)-imidazole <=> Fumarate + 1-(5'-Phosphoribosyl)-5-amino-4-imidazolecarboxamide (R04559, EC 4.3.2.2). Catalysed by adenylosuccinate lyase: purB (K6301_07720).
* 1-(5'-Phosphoribosyl)-5-amino-4-imidazolecarboxamide <=> 1-(5'-Phosphoribosyl)-5-formamido-4-imidazolecarboxamide. 10-Formyltetrahydrofolate + 1-(5'-Phosphoribosyl)-5-amino-4-imidazolecarboxamide <=> Tetrahydrofolate + 1-(5'-Phosphoribosyl)-5-formamido-4-imidazolecarboxamide (R04560, EC 2.1.2.3). Catalysed by phosphoribosylaminoimidazolecarboxamide formyltransferase / IMP cyclohydrolase: purH.
* (2S,3S)-3-Hydroxy-2-methylbutanoyl-CoA <=> 2-Methylbut-2-enoyl-CoA. (2S,3S)-3-Hydroxy-2-methylbutanoyl-CoA <=> 2-Methylbut-2-enoyl-CoA + H2O (R04204, EC 4.2.1.17). Catalysed by enoyl-CoA hydratase: K6301_16205.
* 2-Octaprenyl-6-methoxy-1,4-benzoquinone <=> 2-Octaprenyl-3-methyl-6-methoxy-1,4-benzoquinone. 2-Octaprenyl-6-methoxy-1,4-benzoquinone + S-Adenosyl-L-methionine <=> 2-Octaprenyl-3-methyl-6-methoxy-1,4-benzoquinone + S-Adenosyl-L-homocysteine (R04990). Catalysed by demethylmenaquinone methyltransferase / 2-methoxy-6-polyprenyl-1,4-benzoquinol methylase: ubiE.
* 2-Octaprenyl-3-methyl-5-hydroxy-6-methoxy-1,4-benzoquinone <=> Ubiquinone-8. 2-Octaprenyl-3-methyl-5-hydroxy-6-methoxy-1,4-benzoquinone + S-Adenosyl-L-methionine <=> Ubiquinone-8 + S-Adenosyl-L-homocysteine (R05614, EC 2.1.1.64). Catalysed by 2-polyprenyl-6-hydroxyphenyl methylase / 3-demethylubiquinone-9 3-methyltransferase: ubiG.
* meso-2,3-Butanediol <=> (S)-Acetoin. meso-2,3-Butanediol + NAD+ <=> (S)-Acetoin + NADH + H+ (R10504, EC 1.1.1.-). Catalysed by (R,R)-butanediol dehydrogenase / meso-butanediol dehydrogenase / diacetyl reductase: K6301_18875.
* meso-2,3-Butanediol <=> (R)-Acetoin. meso-2,3-Butanediol + NAD+ <=> (R)-Acetoin + NADH + H+ (R10505, EC 1.1.1.-). Catalysed by meso-butanediol dehydrogenase / (S,S)-butanediol dehydrogenase / diacetyl reductase: K6301_23680.
* UDP-glucose <=> D-Glucose 1-phosphate. UTP + D-Glucose 1-phosphate <=> Diphosphate + UDP-glucose (R00289, EC 2.7.7.9). Catalysed by UTP--glucose-1-phosphate uridylyltransferase: galU (K6301_11840), K6301_20250.
* D-Fructose <=> D-Fructose 6-phosphate. ATP + D-Fructose <=> ADP + D-Fructose 6-phosphate (R00760, EC 2.7.1.4). Catalysed by fructokinase: K6301_00665.
* Sucrose <=> D-Fructose. Sucrose + H2O <=> D-Fructose + D-Glucose (R00801, EC 3.2.1.20). Catalysed by alpha-glucosidase: K6301_01735, K6301_10530.
* UDP-glucose <=> alpha,alpha'-Trehalose 6-phosphate. UDP-glucose + alpha-D-Glucose 6-phosphate <=> UDP + alpha,alpha'-Trehalose 6-phosphate (R02737, EC 2.4.1.15). Catalysed by trehalose 6-phosphate synthase: otsA (K6301_05370).
* alpha,alpha'-Trehalose 6-phosphate <=> alpha,alpha-Trehalose. alpha,alpha'-Trehalose 6-phosphate + H2O <=> alpha,alpha-Trehalose + Orthophosphate (R02778, EC 3.1.3.12). Catalysed by trehalose 6-phosphate phosphatase: otsB (K6301_18165).
* Prephytoene diphosphate <=> all-trans-Phytoene + Diphosphate (R07270, EC 2.5.1.32). Catalysed by 15-cis-phytoene synthase: K6301_06320.
* Enzyme N6-(dihydrolipoyl)lysine + NAD+ <=> Enzyme N6-(lipoyl)lysine + NADH + H+ (R07618, EC 1.8.1.4). Catalysed by dihydrolipoyl dehydrogenase: lpdA.

[Other genes on the map]
* ppdK (K6301_03010): pyruvate, orthophosphate dikinase [K01006; EC 2.7.9.1]
* plsX (K6301_05060): phosphate acyltransferase [K03621; EC 2.3.1.274]
* aguB (K6301_18245): N-carbamoylputrescine amidase [K12251; EC 3.5.1.53]

Name of this pathway: Biosynthesis of secondary metabolites - Shinella oryzae
KEGG pathway soj01110

[Modules complete in this genome]
* Valine/isoleucine biosynthesis, pyruvate => valine / 2-oxobutanoate => isoleucine (M00019)
* Cysteine biosynthesis, serine => cysteine (M00021)
* Shikimate pathway, phosphoenolpyruvate + erythrose-4P => chorismate (M00022)
* Tryptophan biosynthesis, chorismate => tryptophan (M00023)
* Phenylalanine biosynthesis, chorismate => phenylpyruvate => phenylalanine (M00024)
* Histidine biosynthesis, PRPP => histidine (M00026)
* Glyoxylate cycle (M00012)
* Trehalose biosynthesis, D-glucose-1P => trehalose (M00565)
* Leucine biosynthesis, 2-oxoisovalerate => 2-oxoisocaproate (M00432)

[Related pathways]
* Glycolysis / Gluconeogenesis; Citrate cycle (TCA cycle); Pentose phosphate pathway; Ascorbate and aldarate metabolism; Ubiquinone and other terpenoid-quinone biosynthesis; Arginine biosynthesis; Purine metabolism; Alanine, aspartate and glutamate metabolism; Glycine, serine and threonine metabolism; Monobactam biosynthesis; Cysteine and methionine metabolism; Valine, leucine and isoleucine degradation; Valine, leucine and isoleucine biosynthesis; Lysine biosynthesis; Carbapenem biosynthesis; Histidine metabolism; Tryptophan metabolism; Phenylalanine, tyrosine and tryptophan biosynthesis; Novobiocin biosynthesis; Phosphonate and phosphinate metabolism; Cyanoamino acid metabolism; Starch and sucrose metabolism; Streptomycin biosynthesis; Polyketide sugar unit biosynthesis; Glycerophospholipid metabolism; Glyoxylate and dicarboxylate metabolism; Butanoate metabolism; Riboflavin metabolism; Pantothenate and CoA biosynthesis; Porphyrin metabolism; Terpenoid backbone biosynthesis; Carotenoid biosynthesis; Biosynthesis of various plant secondary metabolites
